iVcor (maureencarey/paradigm): Reactions with no subsystem
Organism: an organism or community that the file does not name
13 reactions.

1. 4-Methyl-2-oxopentanoate:lipoamide oxidoreductase(decarboxylating and acceptor-2-methylpropanoylating), EC 1.2.4.4
   4-Methyl-2-oxopentanoate + H+ + Lipoamide => S-(3-Methylbutanoyl)-dihydrolipoamide + CO2  (cytoplasm)

2. protein aggregate reaction for biomass
   0.1364 L-Alanyl-tRNA(Ala) + 0.1349 L-Arginyl-tRNA(Arg) + 0.6245 L-Asparaginyl-tRNA(Asn) + 0.2994 L-Aspartyl-tRNA(Asp) + 0.0674 L-Cysteinyl-tRNA(Cys) + 0.1 N Formylmethionyl tRNA + 0.1353 L-Glutaminyl-tRNA(Gln) + 0.3505 L-Glutamyl-tRNA(Glu) + 0.1827 Glycyl-tRNA(Gly) + 0.1063 L-Histidyl-tRNA(His) + 0.3566 L-Isoleucyl-tRNA(Ile) + 0.3405 L-Leucyl-tRNA(Leu) + 0.5124 L-Lysine-tRNA (Lys) + 0.1019 L-Methionyl-tRNA (Met) + 0.1823 L-Phenylalanyl-tRNA(Phe) + 0.1085 L-Prolyl-tRNA(Pro) + 0.3055 L-Seryl-tRNA(Ser) + 0.2045 L-Threonyl-tRNA(Thr) + 0.02095 L-Tryptophanyl-tRNA(Trp) + 0.1379 L-Tyrosyl-tRNA(Tyr) + 0.203 L-Valyl-tRNA(Val) => protein  (cytoplasm)

3. dgl_prod7
   1 2 Diacyl sn glycerol dioctadecanoyl n C180 => diacyl - phosphatidylglycerol (total)  (cytoplasm)

4. lipid aggregate reaction for biomass
   diacyl - phosphatidylglycerol (total) => lipid  (cytoplasm)

5. dgl_prod1
   diacylglycerols (total) => diacyl - phosphatidylglycerol (total)  (cytoplasm)

6. dgl_prod4
   1 2 Diacyl sn glycerol ditetradec 7 enoyl n C141 => diacyl - phosphatidylglycerol (total)  (cytoplasm)

7. dgl_prod6
   1 2 Diacyl sn glycerol dihexadec 9 enoyl n C161 => diacyl - phosphatidylglycerol (total)  (cytoplasm)

8. dgl_prod5
   1 2 Diacyl sn glycerol dihexadecanoyl n C160 => diacyl - phosphatidylglycerol (total)  (cytoplasm)

9. dgl_prod2
   1 2 Diacyl sn glycerol didodecanoyl n C120 => diacyl - phosphatidylglycerol (total)  (cytoplasm)

10. dgl_prod8
   1 2 Diacyl sn glycerol dioctadec 11 enoyl n C181 => diacyl - phosphatidylglycerol (total)  (cytoplasm)

11. dgl_prod3
   1 2 Diacyl sn glycerol ditetradecanoyl n C140 => diacyl - phosphatidylglycerol (total)  (cytoplasm)

12. Cysteine lyase (nadph)
   L-Cysteine + H+ + NADPH => L-Alanine + Hydrogen sulfide + NADP+  (cytoplasm)

13. generic_biomass
   0.1364 L-Alanine + 0.1349 L-Arginine + 0.6245 L-Asparagine + 0.2994 L-Aspartate + 60.01 ATP + 0.0674 L-Cysteine + 0.1353 L-Glutamine + 0.3505 L-Glutamate + 0.1827 Glycine + 0.1063 L-Histidine + 0.3566 L-Isoleucine + 0.3405 L-Leucine + 0.5124 L-Lysine + 0.1019 L-Methionine + 0.1823 L-Phenylalanine + 0.1085 L-Proline + 0.3055 L-Serine + 0.2045 L-Threonine + 0.02095 L-Tryptophan + 0.1379 L-Tyrosine + 0.203 L-Valine => 59.81 ADP + biomass + 59.81 H+ + 59.806 Phosphate  (cytoplasm)